One subsystem of GCA_000024265.1 (dienerlab/2026_strain_course), a genome-scale metabolic model of an organism or community that the file does not name: 115 reactions and 14 genes.

1. Butanoate:CoA ligase (AMP-forming), EC 6.2.1.2, 6.2.1.3
   ATP + CoA + Butyrate -> PPi + H+ + AMP + Butyryl-CoA  (cytosol)
   Genes: CP001726_1_1815 or CP001726_1_1828 or CP001726_1_2874

2. Palmitate:CoA ligase (AMP-forming), EC 6.2.1.2, 6.2.1.3
   ATP + CoA + Palmitate -> PPi + H+ + AMP + Palmitoyl-CoA  (cytosol)
   Genes: CP001726_1_1815 or CP001726_1_1828 or CP001726_1_2874

3. FACOAL140(ISO), EC 6.2.1.2, 6.2.1.3
   ATP + CoA + fa1 -> PPi + AMP + fa1coa  (cytosol)
   Genes: CP001726_1_1815 or CP001726_1_1828 or CP001726_1_2874

4. FACOAL150(anteiso), EC 6.2.1.2, 6.2.1.3
   ATP + CoA + fa4 -> PPi + AMP + fa4coa  (cytosol)
   Genes: CP001726_1_1815 or CP001726_1_1828 or CP001726_1_2874

5. FACOAL150(ISO), EC 6.2.1.2, 6.2.1.3
   ATP + CoA + fa3 -> PPi + AMP + fa3coa  (cytosol)
   Genes: CP001726_1_1815 or CP001726_1_1828 or CP001726_1_2874

6. FACOAL160(ISO), EC 6.2.1.2, 6.2.1.3
   ATP + CoA + fa6 -> PPi + AMP + fa6coa  (cytosol)
   Genes: CP001726_1_1815 or CP001726_1_1828 or CP001726_1_2874

7. FACOAL170(anteiso), EC 6.2.1.2, 6.2.1.3
   ATP + CoA + fa12 -> PPi + AMP + fa12coa  (cytosol)
   Genes: CP001726_1_1815 or CP001726_1_1828 or CP001726_1_2874

8. FACOAL170(ISO), EC 6.2.1.2, 6.2.1.3
   ATP + CoA + fa11 -> PPi + AMP + fa11coa  (cytosol)
   Genes: CP001726_1_1815 or CP001726_1_1828 or CP001726_1_2874

9. Dodecanoyl-[acyl-carrier protein]:malonyl-CoA C-acyltransferase(decarboxylating, oxoacyl- and enoyl-reducing), EC 2.3.1.85, 2.3.1.86
   H+ + NADH + (2E)-Dodecenoyl-[acp] -> NAD + Dodecanoyl-ACP  (cytosol)
   Genes: CP001726_1_1790 or CP001726_1_1815 or CP001726_1_1828 or CP001726_1_1850 or CP001726_1_1985 or CP001726_1_2874 or CP001726_1_3093

10. dodecanoyl-[acyl-carrier-protein]:malonyl-[acyl-carrier-protein] C-acyltransferase (decarboxylating), EC 2.3.1.85, 2.3.1.86
   H+ + Dodecanoyl-ACP + Malonyl-acyl-carrierprotein- -> CO2 + 3-oxotetradecanoyl-acp + ACP  (cytosol)
   Genes: CP001726_1_1790 or CP001726_1_1815 or CP001726_1_1828 or CP001726_1_1850 or CP001726_1_1982 or CP001726_1_1983 or CP001726_1_2874 or CP001726_1_2883 or CP001726_1_3093

11. (3R)-3-Hydroxytetradecanoyl-[acyl-carrier-protein]:NADP+ oxidoreductase, EC 2.3.1.85, 2.3.1.86
   NADP + HMA <-> H+ + NADPH + 3-oxotetradecanoyl-acp  (cytosol)
   Genes: CP001726_1_1790 or CP001726_1_1815 or CP001726_1_1828 or CP001726_1_1850 or CP001726_1_1983 or CP001726_1_2874 or CP001726_1_3093

12. Dodecanoyl-[acyl-carrier-protein] hydrolase, EC 3.1.2.21
   H2O + Dodecanoyl-ACP -> H+ + ACP + ddca  (cytosol)
   Genes: CP001726_1_1541 or CP001726_1_1550 or CP001726_1_2300 or CP001726_1_569

13. acyl-coenzyme A ligase, EC 6.2.1.2, 6.2.1.3
   ATP + CoA + ddca -> PPi + H+ + AMP + Lauroyl-CoA  (cytosol)
   Genes: CP001726_1_1815 or CP001726_1_1828 or CP001726_1_2874

14. (3R)-3-Hydroxybutanoyl-[acyl-carrier-protein] hydro-lyase, EC 4.2.1.59
   (R)-3-Hydroxybutanoyl-[acyl-carrier protein] -> H2O + But-2-enoyl-[acyl-carrier protein]  (cytosol)

15. Butyryl-[acyl-carrier protein]:malonyl-CoA C-acyltransferase(decarboxylating, oxoacyl- and enoyl-reducing), EC 2.3.1.85, 2.3.1.86
   H+ + NADH + But-2-enoyl-[acyl-carrier protein] -> NAD + Butyryl-ACP  (cytosol)
   Genes: CP001726_1_1790 or CP001726_1_1815 or CP001726_1_1828 or CP001726_1_1850 or CP001726_1_1985 or CP001726_1_2874 or CP001726_1_3093

16. butyryl-[acyl-carrier protein]:malonyl-[acyl-carrier-protein] C-acyltransferase (decarboxylating), EC 2.3.1.85, 2.3.1.86
   H+ + Butyryl-ACP + Malonyl-acyl-carrierprotein- -> CO2 + 3-Oxohexanoyl-[acp] + ACP  (cytosol)
   Genes: CP001726_1_1790 or CP001726_1_1815 or CP001726_1_1828 or CP001726_1_1850 or CP001726_1_1982 or CP001726_1_1983 or CP001726_1_2874 or CP001726_1_2883 or CP001726_1_3093

17. (3R)-3-Hydroxyhexanoyl-[acyl-carrier-protein]:NADP+ oxidoreductase, EC 2.3.1.85, 2.3.1.86
   NADP + D-3-Hydroxyhexanoyl-[acp] <-> H+ + NADPH + 3-Oxohexanoyl-[acp]  (cytosol)
   Genes: CP001726_1_1790 or CP001726_1_1815 or CP001726_1_1828 or CP001726_1_1850 or CP001726_1_1983 or CP001726_1_2874 or CP001726_1_3093

18. 3-hydroxyacyl-[acyl-carrier-protein] dehydratase (n-C4:0), EC 4.2.1.59
   (R)-3-Hydroxyacyl-[acyl-carrier protein] <-> H2O + But-2-enoyl-[acyl-carrier protein]  (cytosol)

19. (3R)-3-Hydroxybutanoyl-[acyl-carrier-protein] hydro-lyase, EC 2.3.1.85, 2.3.1.86
   D-3-Hydroxyhexanoyl-[acp] <-> H2O + (2E)-Hexenoyl-[acp]  (cytosol)
   Genes: CP001726_1_1790 or CP001726_1_1815 or CP001726_1_1828 or CP001726_1_1850 or CP001726_1_1983 or CP001726_1_2874 or CP001726_1_3093

20. Hexanoyl-[acyl-carrier protein]:malonyl-CoA C-acyltransferase(decarboxylating, oxoacyl- and enoyl-reducing), EC 2.3.1.85, 2.3.1.86
   H+ + NADH + (2E)-Hexenoyl-[acp] -> NAD + Hexanoyl-ACP  (cytosol)
   Genes: CP001726_1_1790 or CP001726_1_1815 or CP001726_1_1828 or CP001726_1_1850 or CP001726_1_1985 or CP001726_1_2874 or CP001726_1_3093

21. hexanoyl-[acyl-carrier protein]:malonyl-[acyl-carrier-protein] C-acyltransferase (decarboxylating), EC 2.3.1.85, 2.3.1.86
   H+ + Hexanoyl-ACP + Malonyl-acyl-carrierprotein- -> CO2 + 3-oxooctanoyl-acp + ACP  (cytosol)
   Genes: CP001726_1_1790 or CP001726_1_1815 or CP001726_1_1828 or CP001726_1_1850 or CP001726_1_1982 or CP001726_1_1983 or CP001726_1_2874 or CP001726_1_2883 or CP001726_1_3093

22. (3R)-3-Hydroxyoctanoyl-[acyl-carrier-protein]:NADP+ oxidoreductase, EC 2.3.1.85, 2.3.1.86
   NADP + (R)-3-Hydroxyoctanoyl-[acyl-carrier protein] <-> H+ + NADPH + 3-oxooctanoyl-acp  (cytosol)
   Genes: CP001726_1_1790 or CP001726_1_1815 or CP001726_1_1828 or CP001726_1_1850 or CP001726_1_1983 or CP001726_1_2874 or CP001726_1_3093

23. (3R)-3-Hydroxypalmitoyl-[acyl-carrier-protein] hydro-lyase, EC 2.3.1.85, 2.3.1.86
   R-3-hydroxypalmitoyl-acyl-carrierprotein- <-> H2O + (2E)-Hexadecenoyl-[acp]  (cytosol)
   Genes: CP001726_1_1790 or CP001726_1_1815 or CP001726_1_1828 or CP001726_1_1850 or CP001726_1_1983 or CP001726_1_2874 or CP001726_1_3093

24. Hexadecanoyl-[acyl-carrier protein]:malonyl-CoA C-acyltransferase(decarboxylating, oxoacyl- and enoyl-reducing), EC 2.3.1.85, 2.3.1.86
   H+ + NADH + (2E)-Hexadecenoyl-[acp] -> NAD + hexadecanoyl-acp  (cytosol)
   Genes: CP001726_1_1790 or CP001726_1_1815 or CP001726_1_1828 or CP001726_1_1850 or CP001726_1_1985 or CP001726_1_2874 or CP001726_1_3093

25. trans hexadecenoyl-[acp] reductase, EC 1.3.1.9
   H+ + NADH + (2E)-Hexadecenoyl-[acp] -> NAD + Palmitoyl-ACP  (cytosol)
   Genes: CP001726_1_1985

26. 3-oxoacyl-[acyl-carrier-protein] synthase (n-C18:0), EC 2.3.1.179, 2.3.1.41
   H+ + Malonyl-acyl-carrierprotein- + Palmitoyl-ACP -> CO2 + ACP + 3-Oxooctadecanoyl-[acyl-carrier protein]  (cytosol)
   Genes: CP001726_1_1982

27. 3-oxoacyl-[acyl-carrier-protein] reductase (n-C18:0), EC 1.1.1.100
   H+ + NADPH + 3-Oxooctadecanoyl-[acyl-carrier protein] <-> NADP + R-3-Hydroxyoctadecanoyl-acyl-carrierprotein-  (cytosol)

28. 3-hydroxyacyl-[acyl-carrier-protein] dehydratase (n-C18:0), EC 4.2.1.59
   R-3-Hydroxyoctadecanoyl-acyl-carrierprotein- -> H2O + trans-octadec-2-enoyl-[acyl-carrier protein]  (cytosol)

29. (3R)-3-Hydroxybutanoyl-[acyl-carrier-protein] hydro-lyase, EC 2.3.1.85, 2.3.1.86
   (R)-3-Hydroxyoctanoyl-[acyl-carrier protein] -> H2O + (2E)-Octenoyl-[acp]  (cytosol)
   Genes: CP001726_1_1790 or CP001726_1_1815 or CP001726_1_1828 or CP001726_1_1850 or CP001726_1_1983 or CP001726_1_2874 or CP001726_1_3093

30. Octanoyl-[acyl-carrier protein]:malonyl-CoA C-acyltransferase(decarboxylating, oxoacyl- and enoyl-reducing), EC 2.3.1.85, 2.3.1.86
   H+ + NADH + (2E)-Octenoyl-[acp] -> NAD + Octanoyl-ACP  (cytosol)
   Genes: CP001726_1_1790 or CP001726_1_1815 or CP001726_1_1828 or CP001726_1_1850 or CP001726_1_1985 or CP001726_1_2874 or CP001726_1_3093

31. Octanoyl-[acyl-carrier protein]:malonyl-[acyl-carrier-protein] C-acyltransferase (decarboxylating), EC 2.3.1.85, 2.3.1.86
   H+ + Octanoyl-ACP + Malonyl-acyl-carrierprotein- -> CO2 + 3-oxodecanoyl-acp + ACP  (cytosol)
   Genes: CP001726_1_1790 or CP001726_1_1815 or CP001726_1_1828 or CP001726_1_1850 or CP001726_1_1982 or CP001726_1_1983 or CP001726_1_2874 or CP001726_1_2883 or CP001726_1_3093

32. (3R)-3-Hydroxydecanoyl-[acyl-carrier-protein]:NADP+ oxidoreductase, EC 2.3.1.85, 2.3.1.86
   H+ + NADPH + 3-oxodecanoyl-acp -> NADP + (R)-3-Hydroxydecanoyl-[acyl-carrier protein]  (cytosol)
   Genes: CP001726_1_1790 or CP001726_1_1815 or CP001726_1_1828 or CP001726_1_1850 or CP001726_1_1983 or CP001726_1_2874 or CP001726_1_3093

33. (3R)-3-Hydroxybutanoyl-[acyl-carrier-protein] hydro-lyase, EC 2.3.1.85, 2.3.1.86
   (R)-3-Hydroxydecanoyl-[acyl-carrier protein] <-> H2O + (2E)-Decenoyl-[acp]  (cytosol)
   Genes: CP001726_1_1790 or CP001726_1_1815 or CP001726_1_1828 or CP001726_1_1850 or CP001726_1_1983 or CP001726_1_2874 or CP001726_1_3093

34. Decanoyl-[acyl-carrier protein]:malonyl-CoA C-acyltransferase(decarboxylating, oxoacyl- and enoyl-reducing), EC 2.3.1.85, 2.3.1.86
   H+ + NADH + (2E)-Decenoyl-[acp] -> NAD + Decanoyl-ACP  (cytosol)
   Genes: CP001726_1_1790 or CP001726_1_1815 or CP001726_1_1828 or CP001726_1_1850 or CP001726_1_1985 or CP001726_1_2874 or CP001726_1_3093

35. Decanoyl-[acyl-carrier protein]:malonyl-[acyl-carrier-protein] C-acyltransferase (decarboxylating), EC 2.3.1.85, 2.3.1.86
   H+ + Decanoyl-ACP + Malonyl-acyl-carrierprotein- -> CO2 + 3-oxododecanoyl-acp + ACP  (cytosol)
   Genes: CP001726_1_1790 or CP001726_1_1815 or CP001726_1_1828 or CP001726_1_1850 or CP001726_1_1982 or CP001726_1_1983 or CP001726_1_2874 or CP001726_1_2883 or CP001726_1_3093

36. (3R)-3-Hydroxydodecanoyl-[acyl-carrier-protein]:NADP+ oxidoreductase, EC 2.3.1.85, 2.3.1.86
   NADP + D-3-Hydroxydodecanoyl-[acp] <-> H+ + NADPH + 3-oxododecanoyl-acp  (cytosol)
   Genes: CP001726_1_1790 or CP001726_1_1815 or CP001726_1_1828 or CP001726_1_1850 or CP001726_1_1983 or CP001726_1_2874 or CP001726_1_3093

37. fatty-acyl-ACP hydrolase, EC 3.1.2.14
   H2O + Decanoyl-ACP -> H+ + ACP + Decanoate  (cytosol)

38. fatty-acid--CoA ligase (decanoate), peroxisomal, EC 6.2.1.2, 6.2.1.3
   ATP + CoA + Decanoate -> PPi + H+ + AMP + Decanoyl-CoA  (cytosol)
   Genes: CP001726_1_1815 or CP001726_1_1828 or CP001726_1_2874

39. fatty-acyl-ACP hydrolase, EC 3.1.2.14
   H2O + Octanoyl-ACP -> H+ + ACP + octanoate  (cytosol)

40. octanoyl-CoA ligase, EC 6.2.1.2, 6.2.1.3
   ATP + CoA + octanoate -> PPi + H+ + AMP + Octanoyl-CoA  (cytosol)
   Genes: CP001726_1_1815 or CP001726_1_1828 or CP001726_1_2874

41. (3R)-3-Hydroxypalmitoyl-[acyl-carrier-protein] hydro-lyase, EC 2.3.1.85, 2.3.1.86
   HMA <-> H2O + (2E)-Tetradecenoyl-[acp]  (cytosol)
   Genes: CP001726_1_1790 or CP001726_1_1815 or CP001726_1_1828 or CP001726_1_1850 or CP001726_1_1983 or CP001726_1_2874 or CP001726_1_3093

42. Tetradecanoyl-[acyl-carrier protein]:malonyl-CoA C-acyltransferase(decarboxylating, oxoacyl- and enoyl-reducing), EC 2.3.1.85, 2.3.1.86
   H+ + NADH + (2E)-Tetradecenoyl-[acp] -> NAD + Myristoyl-ACP  (cytosol)
   Genes: CP001726_1_1790 or CP001726_1_1815 or CP001726_1_1828 or CP001726_1_1850 or CP001726_1_1985 or CP001726_1_2874 or CP001726_1_3093

43. Tetradecanoyl-[acyl-carrier protein]:malonyl-[acyl-carrier-protein] C-acyltransferase (decarboxylating), EC 2.3.1.85, 2.3.1.86
   H+ + Myristoyl-ACP + Malonyl-acyl-carrierprotein- -> CO2 + 3-oxohexadecanoyl-acp + ACP  (cytosol)
   Genes: CP001726_1_1790 or CP001726_1_1815 or CP001726_1_1828 or CP001726_1_1850 or CP001726_1_1982 or CP001726_1_1983 or CP001726_1_2874 or CP001726_1_2883 or CP001726_1_3093

44. (3R)-3-Hydroxypalmitoyl-[acyl-carrier-protein]:NADP+ oxidoreductase, EC 2.3.1.85, 2.3.1.86
   NADP + R-3-hydroxypalmitoyl-acyl-carrierprotein- <-> H+ + NADPH + 3-oxohexadecanoyl-acp  (cytosol)
   Genes: CP001726_1_1790 or CP001726_1_1815 or CP001726_1_1828 or CP001726_1_1850 or CP001726_1_1983 or CP001726_1_2874 or CP001726_1_3093

45. fatty-acyl-ACP hydrolase, EC 3.1.2.14
   H2O + Myristoyl-ACP -> H+ + ACP + Myristic acid  (cytosol)

46. acyl-coenzyme A ligase, EC 6.2.1.2, 6.2.1.3
   ATP + CoA + Myristic acid -> PPi + H+ + AMP + Myristoyl-CoA  (cytosol)
   Genes: CP001726_1_1815 or CP001726_1_1828 or CP001726_1_2874

47. (3R)-3-Hydroxybutanoyl-[acyl-carrier protein]:NADP+ oxidoreductase, EC 2.3.1.85, 2.3.1.86
   NADP + (R)-3-Hydroxybutanoyl-[acyl-carrier protein] <-> H+ + NADPH + Acetoacetyl-ACP  (cytosol)
   Genes: CP001726_1_1790 or CP001726_1_1815 or CP001726_1_1828 or CP001726_1_1850 or CP001726_1_1983 or CP001726_1_2874 or CP001726_1_3093

48. 4-methyl-3-oxo-hexanoyl-ACP:NADP+ oxidoreductase, EC 1.1.1.100
   H+ + NADPH + 4-methyl-3-oxo-hexanoyl-ACP <-> NADP + 4-methyl-3-hydroxy-hexanoyl-ACP  (cytosol)

49. 6-methyl-3-oxo-octanoyl-ACP:NADP+ oxidoreductase, EC 1.1.1.100
   H+ + NADPH + 6-methyl-3-oxo-octanoyl-ACP <-> NADP + 6-methyl-3-hydroxy-octanoyl-ACP  (cytosol)

50. 8-methyl-3-oxo-decanoyl-ACP:NADP+ oxidoreductase, EC 1.1.1.100
   H+ + NADPH + 8-methyl-3-oxo-decanoyl-ACP <-> NADP + 8-methyl-3-hydroxy-decanoyl-ACP  (cytosol)

51. 10-methyl-3-oxo-dodecanoyl-ACP:NADP+ oxidoreductase, EC 1.1.1.100
   H+ + NADPH + 10-methyl-3-oxo-dodecanoyl-ACP <-> NADP + 10-methyl-3-hydroxy-dodecanoyl-ACP  (cytosol)

52. 12-methyl-3-oxo-tetra-decanoyl-ACP:NADP+ oxidoreductase, EC 1.1.1.100
   H+ + NADPH + 12-methyl-3-oxo-tetra-decanoyl-ACP <-> NADP + 12-methyl-3-hydroxy-tetra-decanoyl-ACP  (cytosol)

53. 14-methyl-3-oxo-hexa-decanoyl-ACP:NADP+ oxidoreductase, EC 1.1.1.100
   H+ + NADPH + 14-methyl-3-oxo-hexa-decanoyl-ACP <-> NADP + 14-methyl-3-hydroxy-hexa-decanoyl-ACP  (cytosol)

54. 5-methyl-3-oxo-hexanoyl-ACP:NADP+ oxidoreductase, EC 1.1.1.100
   H+ + NADPH + 5-methyl-3-oxo-hexanoyl-ACP <-> NADP + 5-methyl-3-hydroxy-hexanoyl-ACP  (cytosol)

55. 7-methyl-3-oxo-octanoyl-ACP:NADP+ oxidoreductase, EC 1.1.1.100
   H+ + NADPH + 7-methyl-3-oxo-octanoyl-ACP <-> NADP + 7-methyl-3-hydroxy-octanoyl-ACP  (cytosol)

56. 9-methyl-3-oxo-decanoyl-ACP:NADP+ oxidoreductase, EC 1.1.1.100
   H+ + NADPH + 9-methyl-3-oxo-decanoyl-ACP <-> NADP + 9-methyl-3-hydroxy-decanoyl-ACP  (cytosol)

57. 11-methyl-3-oxo-dodecanoyl-ACP:NADP+ oxidoreductase, EC 1.1.1.100
   H+ + NADPH + 11-methyl-3-oxo-dodecanoyl-ACP <-> NADP + 11-methyl-3-hydroxy-dodecanoyl-ACP  (cytosol)

58. 13-methyl-3-oxo-tetra-decanoyl-ACP:NADP+ oxidoreductase, EC 1.1.1.100
   H+ + NADPH + 13-methyl-3-oxo-tetra-decanoyl-ACP <-> NADP + 13-methyl-3-hydroxy-tetra-decanoyl-ACP  (cytosol)

59. 15-methyl-3-oxo-hexa-decanoyl-ACP:NADP+ oxidoreductase, EC 1.1.1.100
   H+ + NADPH + 15-methyl-3-oxo-hexa-decanoyl-ACP <-> NADP + 15-methyl-3-hydroxy-hexa-decanoyl-ACP  (cytosol)

60. 4-methyl-3-oxo-pentanoyl-ACP:NADP+ oxidoreductase, EC 1.1.1.100
   H+ + NADPH + 4-methyl-3-oxo-pentanoyl-ACP <-> NADP + 4-methyl-3-hydroxy-pentanoyl-ACP  (cytosol)

61. 6-methyl-3-oxo-heptanoyl-ACP:NADP+ oxidoreductase, EC 1.1.1.100
   H+ + NADPH + 6-methyl-3-oxo-heptanoyl-ACP <-> NADP + 6-methyl-3-hydroxy-heptanoyl-ACP  (cytosol)

62. 8-methyl-3-oxo-nonanoyl-ACP:NADP+ oxidoreductase, EC 1.1.1.100
   H+ + NADPH + 8-methyl-3-oxo-nonanoyl-ACP <-> NADP + 8-methyl-3-hydroxy-nonanoyl-ACP  (cytosol)

63. 10-methyl-3-oxo-undecanoyl-ACP:NADP+ oxidoreductase, EC 1.1.1.100
   H+ + NADPH + 10-methyl-3-oxo-undecanoyl-ACP <-> NADP + 10-methyl-3-hydroxy-undecanoyl-ACP  (cytosol)

64. 12-methyl-3-oxo-tridecanoyl-ACP:NADP+ oxidoreductase, EC 1.1.1.100
   H+ + NADPH + 12-methyl-3-oxo-tridecanoyl-ACP <-> NADP + 12-methyl-3-hydroxy-tridecanoyl-ACP  (cytosol)

65. 14-methyl-3-oxo-pentadecanoyl-ACP:NADP+ oxidoreductase, EC 1.1.1.100
   H+ + NADPH + 14-methyl-3-oxo-pentadecanoyl-ACP <-> NADP + 14-methyl-3-hydroxy-pentadecanoyl-ACP  (cytosol)

66. 3-Hydroxyoctodecanoyl-ACP:NADP+ oxidoreductase, EC 1.1.1.100
   H+ + NADPH + 3-Oxooctodecanoyl-ACP <-> NADP + 3-Hydroxyoctodecanoyl-ACP  (cytosol)

67. acyl-[acyl-carrier-protein]:NAD+ oxidoreductase, EC 1.3.1.9
   H+ + NADH + trans-2,3-Dehydroacyl-[acyl-carrier protein] -> NAD + Acyl-[acyl-carrier protein]  (cytosol)
   Genes: CP001726_1_1985

68. (3R)-3-Hydroxypalmitoyl-[acyl-carrier protein] hydro-lyase, EC 4.2.1.59
   R-3-hydroxypalmitoyl-acyl-carrierprotein- <-> H2O + 2-Hexadecenoyl-[acyl-carrier protein]  (cytosol)

69. rxn07579, EC 1.3.1.9
   H+ + NADH + (2E)-Octadecenoyl-[acp] -> NAD + Stearoyl-[acyl-carrier protein]  (cytosol)
   Genes: CP001726_1_1985

70. RXN-9548, EC 3.1.2.14
   H2O + Stearoyl-[acyl-carrier protein] -> H+ + ACP + ocdca  (cytosol)

71. acyl-coenzyme A ligase, EC 6.2.1.2, 6.2.1.3
   ATP + CoA + ocdca -> PPi + H+ + AMP + strcoa  (cytosol)
   Genes: CP001726_1_1815 or CP001726_1_1828 or CP001726_1_2874

72. 3-oxoacyl-[acyl-carrier-protein] synthase (n-C12:1), EC 2.3.1.179, 2.3.1.41
   H+ + Malonyl-acyl-carrierprotein- + cis-dec-3-enoyl-[acyl-carrier protein] -> CO2 + ACP + 3-oxo-cis-dodec-5-enoyl-[acyl-carrier protein]  (cytosol)
   Genes: CP001726_1_1982

73. 3-oxoacyl-[acyl-carrier-protein] reductase (n-C12:1), EC 1.1.1.100
   H+ + NADPH + 3-oxo-cis-dodec-5-enoyl-[acyl-carrier protein] <-> NADP + (R)-3-hydroxy-cis-dodec-5-enoyl-[acyl-carrier protein]  (cytosol)

74. 3-hydroxyacyl-[acyl-carrier-protein] dehydratase (n-C12:1), EC 4.2.1.59
   (R)-3-hydroxy-cis-dodec-5-enoyl-[acyl-carrier protein] -> H2O + trans-3-cis-5-dodecenoyl-[acyl-carrier protein]  (cytosol)

75. enoyl-[acyl-carrier-protein] reductase (NADH) (n-C12:1), EC 1.3.1.9
   H+ + NADH + trans-3-cis-5-dodecenoyl-[acyl-carrier protein] <-> NAD + cis-dodec-5-enoyl-[acyl-carrier protein]  (cytosol)
   Genes: CP001726_1_1985

76. 3-oxoacyl-[acyl-carrier-protein] synthase (n-C14:1), EC 2.3.1.179, 2.3.1.41
   H+ + Malonyl-acyl-carrierprotein- + cis-dodec-5-enoyl-[acyl-carrier protein] -> CO2 + ACP + 3-oxo-cis-myristol-7-eoyl-[acyl-carrier protein]  (cytosol)
   Genes: CP001726_1_1982

77. 3-oxoacyl-[acyl-carrier-protein] reductase (n-C14:1), EC 1.1.1.100
   H+ + NADPH + 3-oxo-cis-myristol-7-eoyl-[acyl-carrier protein] <-> NADP + (R)-3-hydroxy-cis-myristol-7-eoyl-[acyl-carrier protein]  (cytosol)

78. 3-hydroxyacyl-[acyl-carrier-protein] dehydratase (n-C14:1), EC 4.2.1.59
   (R)-3-hydroxy-cis-myristol-7-eoyl-[acyl-carrier protein] -> H2O + trans-3-cis-7-myristoleoyl-[acyl-carrier protein]  (cytosol)

79. enoyl-[acyl-carrier-protein] reductase (NADH) (n-C14:1), EC 1.3.1.9
   H+ + NADH + trans-3-cis-7-myristoleoyl-[acyl-carrier protein] <-> NAD + Tetradecenoyl-ACP  (cytosol)
   Genes: CP001726_1_1985

80. 3-oxoacyl-[acyl-carrier-protein] synthase (n-C16:1), EC 2.3.1.179, 2.3.1.41
   H+ + Malonyl-acyl-carrierprotein- + Tetradecenoyl-ACP -> CO2 + ACP + 3-oxo-cis-palm-9-eoyl-[acyl-carrier protein]  (cytosol)
   Genes: CP001726_1_1982

81. 3-oxoacyl-[acyl-carrier-protein] reductase (n-C16:1), EC 1.1.1.100
   H+ + NADPH + 3-oxo-cis-palm-9-eoyl-[acyl-carrier protein] <-> NADP + (R)-3-hydroxy-cis-palm-9-eoyl-[acyl-carrier protein]  (cytosol)

82. 3-hydroxyacyl-[acyl-carrier-protein] dehydratase (n-C16:1), EC 4.2.1.59
   (R)-3-hydroxy-cis-palm-9-eoyl-[acyl-carrier protein] -> H2O + trans-3-cis-9-palmitoleoyl-[acyl-carrier protein]  (cytosol)

83. enoyl-[acyl-carrier-protein] reductase (NADH) (n-C16:1), EC 1.3.1.9
   H+ + NADH + trans-3-cis-9-palmitoleoyl-[acyl-carrier protein] <-> NAD + Hexadecenoyl-ACP  (cytosol)
   Genes: CP001726_1_1985

84. 3-oxoacyl-[acyl-carrier-protein] synthase (n-C18:1), EC 2.3.1.179, 2.3.1.41
   H+ + Malonyl-acyl-carrierprotein- + Hexadecenoyl-ACP -> CO2 + ACP + 3-oxo-cis-vacc-11-enoyl-[acyl-carrier protein]  (cytosol)
   Genes: CP001726_1_1982

85. 3-oxoacyl-[acyl-carrier-protein] reductase (n-C18:1), EC 1.1.1.100
   H+ + NADPH + 3-oxo-cis-vacc-11-enoyl-[acyl-carrier protein] <-> NADP + (R)-3-hydroxy-cis-vacc-11-enoyl-[acyl-carrier protein]  (cytosol)

86. 3-hydroxyacyl-[acyl-carrier-protein] dehydratase (n-C18:1), EC 4.2.1.59
   (R)-3-hydroxy-cis-vacc-11-enoyl-[acyl-carrier protein] -> H2O + trans-3-cis-11-vacceoyl-[acyl-carrier protein]  (cytosol)

87. enoyl-[acyl-carrier-protein] reductase (NADH) (n-C18:1), EC 1.3.1.9
   H+ + NADH + trans-3-cis-11-vacceoyl-[acyl-carrier protein] <-> NAD + Octadecenoyl-ACP  (cytosol)
   Genes: CP001726_1_1985

88. fatty-acid-CoA ligase (decanoate transport via vectoral Co-A coupling), EC 6.2.1.2, 6.2.1.3
   ATP [cytosol] + CoA [cytosol] + H+ [extracellular space] + Decanoate [extracellular space] -> PPi [cytosol] + 2 H+ [cytosol] + AMP [cytosol] + Decanoyl-CoA [cytosol]
   Genes: CP001726_1_1815 or CP001726_1_1828 or CP001726_1_2874

89. fatty-acid-CoA ligase (dodecanoate transport via vectoral Co-A coupling), EC 6.2.1.2, 6.2.1.3
   ATP [cytosol] + CoA [cytosol] + H+ [extracellular space] + ddca [extracellular space] -> PPi [cytosol] + 2 H+ [cytosol] + AMP [cytosol] + Lauroyl-CoA [cytosol]
   Genes: CP001726_1_1815 or CP001726_1_1828 or CP001726_1_2874

90. fatty-acid-CoA ligase (tetradecanoate transport via vectoral Co-A coupling), EC 6.2.1.2, 6.2.1.3
   ATP [cytosol] + CoA [cytosol] + H+ [extracellular space] + Myristic acid [extracellular space] -> PPi [cytosol] + 2 H+ [cytosol] + AMP [cytosol] + Myristoyl-CoA [cytosol]
   Genes: CP001726_1_1815 or CP001726_1_1828 or CP001726_1_2874

91. fatty-acid-CoA ligase (tetradecenoate transport via vectoral Co-A coupling), EC 6.2.1.2, 6.2.1.3
   ATP [cytosol] + CoA [cytosol] + H+ [extracellular space] + tetradecenoate [extracellular space] -> PPi [cytosol] + H+ [cytosol] + AMP [cytosol] + Tetradecenoyl-CoA [cytosol]
   Genes: CP001726_1_1815 or CP001726_1_1828 or CP001726_1_2874

92. fatty-acid-CoA ligase (hexadecanoate transport via vectoral Co-A coupling), EC 6.2.1.2, 6.2.1.3
   ATP [cytosol] + CoA [cytosol] + H+ [extracellular space] + Palmitate [extracellular space] -> PPi [cytosol] + 2 H+ [cytosol] + AMP [cytosol] + Palmitoyl-CoA [cytosol]
   Genes: CP001726_1_1815 or CP001726_1_1828 or CP001726_1_2874

93. fatty-acid-CoA ligase (hexadecenoate transport via vectoral Co-A coupling), EC 6.2.1.2, 6.2.1.3
   ATP [cytosol] + CoA [cytosol] + H+ [extracellular space] + hexadecenoate [extracellular space] -> PPi [cytosol] + H+ [cytosol] + AMP [cytosol] + Hexadecenoyl-CoA [cytosol]
   Genes: CP001726_1_1815 or CP001726_1_1828 or CP001726_1_2874

94. fatty-acid-CoA ligase (octadecanoate transport via vectoral Co-A coupling), EC 6.2.1.2, 6.2.1.3
   ATP [cytosol] + CoA [cytosol] + H+ [extracellular space] + ocdca [extracellular space] -> PPi [cytosol] + 2 H+ [cytosol] + AMP [cytosol] + strcoa [cytosol]
   Genes: CP001726_1_1815 or CP001726_1_1828 or CP001726_1_2874

95. fatty-acid-CoA ligase (octadecenoate transport via vectoral Co-A coupling), EC 6.2.1.2, 6.2.1.3
   ATP [cytosol] + CoA [cytosol] + H+ [extracellular space] + octadecenoate [extracellular space] -> PPi [cytosol] + H+ [cytosol] + AMP [cytosol] + Octadecenoyl-CoA [cytosol]
   Genes: CP001726_1_1815 or CP001726_1_1828 or CP001726_1_2874

96. fatty-acid-CoA ligase (hexanoate transport via vectoral Co-A coupling), EC 6.2.1.2, 6.2.1.3
   ATP [cytosol] + CoA [cytosol] + H+ [extracellular space] + Hexanoate [extracellular space] -> PPi [cytosol] + 2 H+ [cytosol] + AMP [cytosol] + Hexanoyl-CoA [cytosol]
   Genes: CP001726_1_1815 or CP001726_1_1828 or CP001726_1_2874

97. fatty-acid-CoA ligase (octanoate transport via vectoral Co-A coupling), EC 6.2.1.2, 6.2.1.3
   ATP [cytosol] + CoA [cytosol] + H+ [extracellular space] + octanoate [extracellular space] -> PPi [cytosol] + 2 H+ [cytosol] + AMP [cytosol] + Octanoyl-CoA [cytosol]
   Genes: CP001726_1_1815 or CP001726_1_1828 or CP001726_1_2874

98. fatty-acid--CoA ligase (octadecynoate), EC 6.2.1.2, 6.2.1.3
   ATP + CoA + octadecynoate -> PPi + AMP + Octadecynoyl-CoA  (cytosol)
   Genes: CP001726_1_1815 or CP001726_1_1828 or CP001726_1_2874

99. fatty-acyl-ACP hydrolase, EC 3.1.2.14
   H2O + Octadecanoyl-ACP -> H+ + ACP + ocdca  (cytosol)

100. fatty-acid--CoA ligase (Iso-C16:1), EC 6.2.1.2, 6.2.1.3
   ATP + CoA + Fatty acid (Iso-C16:1) <-> PPi + H+ + AMP + Iso-C16:1 CoA  (cytosol)
   Genes: CP001726_1_1815 or CP001726_1_1828 or CP001726_1_2874

101. fatty-acid--CoA ligase (anteiso-C17:1), EC 6.2.1.2, 6.2.1.3
   ATP + CoA + Fatty acid (Anteiso-C17:1) <-> PPi + H+ + AMP + Anteiso-C17:1 CoA  (cytosol)
   Genes: CP001726_1_1815 or CP001726_1_1828 or CP001726_1_2874

102. fatty-acid--CoA ligase (Iso-C17:1), EC 6.2.1.2, 6.2.1.3
   ATP + CoA + Fatty acid (Iso-C17:1) <-> PPi + H+ + AMP + Iso-C17:1 CoA  (cytosol)
   Genes: CP001726_1_1815 or CP001726_1_1828 or CP001726_1_2874

103. fatty-acid--CoA ligase (Iso-C14:0), EC 6.2.1.2, 6.2.1.3
   ATP + CoA + fa1 -> PPi + AMP + Iso-C14:0 CoA  (cytosol)
   Genes: CP001726_1_1815 or CP001726_1_1828 or CP001726_1_2874

104. fatty-acid--CoA ligase (anteiso-C15:0), EC 6.2.1.2, 6.2.1.3
   ATP + CoA + fa4 -> PPi + AMP + Anteiso-C15:0 CoA  (cytosol)
   Genes: CP001726_1_1815 or CP001726_1_1828 or CP001726_1_2874

105. fatty-acid--CoA ligase (Iso-C15:0), EC 6.2.1.2, 6.2.1.3
   ATP + CoA + fa3 -> PPi + AMP + Iso-C15:0 CoA  (cytosol)
   Genes: CP001726_1_1815 or CP001726_1_1828 or CP001726_1_2874

106. fatty-acid--CoA ligase (Iso-C16:0), EC 6.2.1.2, 6.2.1.3
   ATP + CoA + fa6 -> PPi + AMP + Iso-C16:0 CoA  (cytosol)
   Genes: CP001726_1_1815 or CP001726_1_1828 or CP001726_1_2874

107. fatty-acid--CoA ligase (Iso-C17:0), EC 6.2.1.2, 6.2.1.3
   ATP + CoA + fa11 -> PPi + AMP + Iso-C17:0 CoA  (cytosol)
   Genes: CP001726_1_1815 or CP001726_1_1828 or CP001726_1_2874

108. acyl coa transferase (c18:1(c9)), EC 6.2.1.2, 6.2.1.3
   ATP + CoA + Oleate -> PPi + H+ + AMP + cis-octadec-9-enoyl-coa  (cytosol)
   Genes: CP001726_1_1815 or CP001726_1_1828 or CP001726_1_2874

109. b-ketoacyl synthetase (Iso-C14:0), EC 2.3.1.179, 2.3.1.41
   12 H+ + 8 NADPH + 4 Malonyl-acyl-carrierprotein- + Iso-C6:0 ACP -> 4 H2O + 4 CO2 + 8 NADP + 4 ACP + Iso-C14:0 ACP  (cytosol)
   Genes: CP001726_1_1982

110. b-ketoacyl synthetase (Iso-C15:0), EC 2.3.1.179, 2.3.1.41
   12 H+ + 8 NADPH + 4 Malonyl-acyl-carrierprotein- + Iso-C7:0 ACP -> 4 H2O + 4 CO2 + 8 NADP + 4 ACP + iso-C15:0 ACP  (cytosol)
   Genes: CP001726_1_1982

111. b-ketoacyl synthetase (C15:0), EC 2.3.1.179, 2.3.1.41
   15 H+ + 10 NADPH + 5 Malonyl-acyl-carrierprotein- + Fatty Acid (n-C5:0 ACP) -> 5 H2O + 5 CO2 + 10 NADP + 5 ACP + pentadecanoyl-ACP (n-C15:0ACP)  (cytosol)
   Genes: CP001726_1_1982

112. b-ketoacyl synthetase (Iso-C16:0), EC 2.3.1.179, 2.3.1.41
   15 H+ + 10 NADPH + 5 Malonyl-acyl-carrierprotein- + Iso-C6:0 ACP -> 5 H2O + 5 CO2 + 10 NADP + 5 ACP + Iso-C16:0 ACP  (cytosol)
   Genes: CP001726_1_1982

113. b-ketoacyl synthetase (C17:0), EC 2.3.1.179, 2.3.1.41
   18 H+ + 12 NADPH + 6 Malonyl-acyl-carrierprotein- + Fatty Acid (n-C5:0 ACP) -> 6 H2O + 6 CO2 + 12 NADP + 6 ACP + heptadecanoyl-ACP (n-C17:0ACP)  (cytosol)
   Genes: CP001726_1_1982

114. MALONYL-ACPDECARBOX-RXN, EC 2.3.1.179, 2.3.1.41
   H+ + Malonyl-acyl-carrierprotein- -> CO2 + Acetyl-ACP  (cytosol)
   Genes: CP001726_1_1982

115. Acyl-[acyl-carrier-protein]:malonyl-[acyl-carrier-protein] C-acyltransferase (decarboxylating), EC 2.3.1.85, 2.3.1.86
   H+ + Malonyl-acyl-carrierprotein- + Acetyl-ACP -> CO2 + Acetoacetyl-ACP + ACP  (cytosol)
   Genes: CP001726_1_1790 or CP001726_1_1815 or CP001726_1_1828 or CP001726_1_1850 or CP001726_1_1982 or CP001726_1_1983 or CP001726_1_2874 or CP001726_1_2883 or CP001726_1_3093

Subsystem: stearate biosynthesis II (bacteria and plants)